Phosphonate and phosphinate metabolism in an organism or community that the file does not name
Subsystem of Brucella_SEED_model (jotech/gapseq), a genome-scale metabolic model of an organism or community that the file does not name. It holds 3 reactions and 4 genes.
The model file names no subsystems; reactions are grouped by the subsystem or pathway that their identifiers have in BiGG, VMH, KEGG or MetaCyc, so a group may be only a fragment of its pathway.

reaction | equation | compartment | EC | gene rule | PMID
rxn02961_c0: CTP:ethanolamine-phosphate cytidylyltransferase | CTP + Ciliatine <=> PPi + H+ + CMPciliatine | cytosol_0 | 2.7.7.14 | fig|6666666.289771.peg.2526 | -
rxn00228_c0: Phosphonoacetate phosphonohydrolase | H2O + Fosfonet <=> Phosphate + Acetate | cytosol_0 | 3.11.1.2 | fig|6666666.289771.peg.2989 or fig|6666666.289771.peg.5050 | -
rxn02900_c0: (2-Aminoethyl)phosphonate:pyruvate aminotransferase | Pyruvate + Ciliatine <=> L-Alanine + Phosphonoacetaldehyde | cytosol_0 | 2.6.1.37 | fig|6666666.289771.peg.5051 | -

Genes: fig|6666666.289771.peg.2526, fig|6666666.289771.peg.2989, fig|6666666.289771.peg.5050, fig|6666666.289771.peg.5051